One subsystem of iCN718 strain model 470.1405, a genome-scale metabolic model of Acinetobacter baumannii strain 470.1405: 3 reactions and 4 genes.

- ATP C10H12N5O13P3 [cytosol] + H2O [cytosol] + L-Proline [extracellular space] → ADP C10H12N5O10P2 [cytosol] + H+ [cytosol] + Phosphate [cytosol] + L-Proline [cytosol]. L-proline transport via ABC system, encoded by ABAYE3090.
- H+ [extracellular space] + L-Proline [extracellular space] → H+ [cytosol] + L-Proline [cytosol]. L proline reversible transport via proton symport, encoded by ABAYE1328 or ABAYE2834.
- Sodium [extracellular space] + L-Proline [extracellular space] → Sodium [cytosol] + L-Proline [cytosol]. Na+/Proline-L symporter, encoded by ABAYE2105.

Genes: ABAYE3090, ABAYE1328, ABAYE2834, ABAYE2105

Subsystem: PRO transport